Bacterial secretion system - Rickettsia rickettsii Hino
KEGG pathway rrn03070
Organism: Rickettsia rickettsii Hino (Prokaryotes > Bacteria > Alphaproteobacteria > Rickettsia)
Derived from the reference map by orthology, which does not show that the pathway is active here.
Class: Environmental Information Processing > Membrane transport

[Genes]
- RPJ_04865: preprotein translocase subunit SecA [K03070; EC 7.4.2.8]
- RPJ_00595: preprotein translocase subunit SecB [K03071]
- secD (RPJ_04950): preprotein translocase subunit SecD [K03072]
- secE (RPJ_00985): preprotein translocase subunit SecE [K03073]
- secF (RPJ_00875): preprotein translocase subunit SecF [K03074]
- secG (RPJ_00645): preprotein translocase subunit SecG [K03075]
- secY (RPJ_05465): preprotein translocase subunit SecY [K03076]
- RPJ_01200: signal recognition particle protein [K03106; EC 3.6.5.4]
- RPJ_06580: fused signal recognition particle receptor [K03110]
- tatA (RPJ_06380): sec-independent protein translocase protein TatA [K03116]
- RPJ_06650: sec-independent protein translocase protein TatC [K03118]
- RPJ_02190: type IV secretion system protein VirB10 [K03195]
- RPJ_02195: type IV secretion system ATPase VirB11 [K03196; EC 7.4.2.8]
- RPJ_00795: type IV secretion system protein VirB3 [K03198]
- RPJ_00800: type IV secretion system ATPase VirB4 [K03199; EC 7.4.2.8]
- RPJ_06665: VirB4 ATPase [K03199; EC 7.4.2.8]
- RPJ_02200: type IV secretion system component VirD4 [K03205; EC 7.4.2.8]
- yajC (RPJ_04945): preprotein translocase subunit YajC [K03210]
- RPJ_00455: YidC/Oxa1 family membrane protein insertase [K03217]
- RPJ_01715: outer membrane protein [K12340]
